One subsystem of Model Exported from COBRA Toolbox (emilpaulitz/PCM), a genome-scale metabolic model of an organism or community that the file does not name: 8 reactions and 8 genes.

reaction | equation | compartment | EC | gene rule | PMID
ATP:L-aspartate 4-phosphotransferase | Adenosine 5-triphosphate + Aspartate → Adenosine 5-diphosphate + Aspartyl-4-phosphate | chloroplast | 2.7.2.4 | ATShahdara_1G37920 or ATShahdara_3G11090 or ATShahdara_4G26820 or ATShahdara_5G21120 | -
L-Aspartate-4-semialdehyde:NADP+ oxidoreductase (phosphorylating) | NADP+ + Orthophosphate + Aspartate 4-semialdehyde ⇌ NADPH + H+, proton + Aspartyl-4-phosphate | chloroplast | 1.2.1.11 | - | -
L-Homoserine:NAD+ oxidoreductase | NAD+ + Homoserine ⇌ NADH + H+, proton + Aspartate 4-semialdehyde | chloroplast | 1.1.1.3 | ATShahdara_1G37920 or ATShahdara_4G26820 | -
L-homoserine:NADP+ oxidoreductase | NADP+ + Homoserine ⇌ NADPH + H+, proton + Aspartate 4-semialdehyde | chloroplast | 1.1.1.3 | ATShahdara_1G37920 or ATShahdara_4G26820 | -
2,3,4,5-tetrahydrodipicolinate:NAD+ 4-oxidoreductase | H2O, water + NAD+ + 2,3,4,5-Tetrahydrodipicolinate ⇌ NADH + H+, proton + (2S,4S)-4-Hydroxy-2,3,4,5-tetrahydrodipicolinate | chloroplast | 1.17.1.8 | ATShahdara_2G42080 or ATShahdara_3G55300 | -
2,3,4,5-tetrahydrodipicolinate:NADP+ 4-oxidoreductase | H2O, water + NADP+ + 2,3,4,5-Tetrahydrodipicolinate ⇌ NADPH + H+, proton + (2S,4S)-4-Hydroxy-2,3,4,5-tetrahydrodipicolinate | chloroplast | 1.17.1.8 | ATShahdara_2G42080 or ATShahdara_3G55300 | -
LL-2,6-diaminoheptanedioate:2-oxoglutarate aminotransferase | alpha-Ketoglutarate, 2-Oxoglutarate + Diaminopimelate ⇌ H2O, water + Glutamate + H+, proton + 2,3,4,5-Tetrahydrodipicolinate | chloroplast | 2.6.1.83 | ATShahdara_4G40660 | -
LL-2,6-Diaminoheptanedioate 2-epimerase | Diaminopimelate ⇌ meso-Diaminopimelate | chloroplast | 5.1.1.7 | ATShahdara_3G49340 | -

Subsystem: Lysine biosynthesis